protein (wtscott31/megasphaera-mjr8396c-gem): folate polyglutamylation
Organism: an organism or community that the file does not name
7 reactions and 3 genes.

1. 7,8-dihydropteroate:L-glutamate ligase (ADP-forming) (rxn01603_c0), EC 6.3.2.12
   ATP + L-Glutamate + Dihydropteroate -> Phosphate + H+ + ADP + Dihydrofolate  (cytosol)
   Genes: WP_080548140.1

2. Tetrahydrofolate:L-glutamate gamma-ligase (ADP-forming) (rxn00689_c0), EC 6.3.2.17
   ATP + L-Glutamate + Tetrahydrofolate -> Phosphate + H+ + ADP + THF-L-glutamate  (cytosol)
   Genes: WP_080548140.1

3. Formate:tetrahydrofolate ligase (ADP-forming) (rxn00690_c0), EC 6.3.4.3
   ATP + Formate + Tetrahydrofolate -> Phosphate + ADP + 10-Formyltetrahydrofolate  (cytosol)
   Genes: WP_034984144.1

4. 10-Formyltetrahydrofolate:L-glutamate ligase (ADP-forming) (rxn01210_c0), EC 6.3.2.12
   ATP + L-Glutamate + 10-Formyltetrahydrofolate -> Phosphate + H+ + ADP + 10-Formyl-THF-L-glutamate  (cytosol)
   Genes: WP_080548140.1

5. 10-Formyltetrahydrofolyl L-glutamate:L-glutamate gamma-ligase (ADP-forming) (rxn06882_c0), EC 6.3.2.17
   ATP + L-Glutamate + 10-Formyl-THF-L-glutamate -> Phosphate + H+ + ADP + 10-Formyl-THF-polyglutamate  (cytosol)
   Genes: WP_080548140.1

6. 5,10-Methylenetetrahydrofolate:glycine hydroxymethyltransferase (rxn00692_c0), EC 2.1.2.1
   H2O + Glycine + 5-10-Methylenetetrahydrofolate <-> L-Serine + Tetrahydrofolate  (cytosol)
   Genes: WP_038444527.1

7. 5,10-methylenetetrahydromethanopterin:glycine hydroxymethyltransferase (rxn15964_c0), EC 2.1.2.1
   L-Serine + H4MPT -> H2O + Glycine + 5,10-Methylenetetrahydromethanopterin  (cytosol)
   Genes: WP_038444527.1 Closed in the default model.